One subsystem of Generated by homology with MetaCyc database (JunGeng/Microbiota-D3), a genome-scale metabolic model of Eubacterium ventriosum ATCC 27560: 3 reactions and 6 genes.

reaction | equation | compartment | EC | gene rule | PMID
fumarase;fumarate hydratase;fumarase C;fumarase A;fumarase B | (S)-malate <=> fumarate + H2O | system | 4.2.1.2 | NQ558_RS02210 | -
pyruvate synthase;pyruvate:ferredoxin oxidoreductase;pyruvate ferredoxin oxidoreductase;pyruvate-ferredoxin oxidoreductase | coenzyme A + 2 Oxidized-ferredoxins + pyruvate <=> acetyl-CoA + CO2 + H+ + 2 Reduced-ferredoxins | system | 1.2.7.1 | porA or NQ558_RS06010 or NQ558_RS05995 | -
pyruvate carboxylase | ATP + hydrogencarbonate + pyruvate => ADP + oxaloacetate + H+ + phosphate | system | 6.4.1.1 | NQ558_RS10430 or NQ558_RS08230 | -

Subsystem: incomplete reductive TCA cycle